Exchange and demand reactions in Escherichia coli str. K-12 substr. MG1655
Subsystem of EX_glc__D_e10.0-EX_glu__L_e8.33Context_Model (extrevaro/e-merlin), a genome-scale metabolic model of Escherichia coli str. K-12 substr. MG1655. It holds 26 reactions.

Boundary reactions, extracellular space, both ways: CO2; Co2+; D-Glucose; L-Glutamate; H+; H2O; Potassium; Copper; Magnesium; Manganese; Molybdate; Ammonium; Calcium; Cob(I)alamin; Nickel; O2; Chloride; Phosphate; Zinc; Sulfate; Fe2+.
Boundary reactions, extracellular space, leaves the system: Glycerol; Glycolate C2H3O3; 5-Methylthio-D-ribose; Acetate; Methanol.